A KEGG organism pathway
Organism: Mesoflavibacter sp. HG96 (Prokaryotes > Bacteria > Bacteroidota > Mesoflavibacter)
Genes are placed on KEGG's reference pathway by orthology. The organism may not use every step.
Only part of this genome's gene assignments is listed here. (part 2 of 2)

[Further reactions]
D-Mannose 6-phosphate <=> D-Mannose 1-phosphate (R01818, EC 5.4.2.8). Catalysed by phosphomannomutase: C7H62_2111.
D-Mannose 1-phosphate <=> GDP-mannose. GTP + D-Mannose 1-phosphate <=> Diphosphate + GDP-mannose (R00885, EC 2.7.7.13). Catalysed by mannose-1-phosphate guanylyltransferase: C7H62_0362.
D-Glyceraldehyde 3-phosphate + Pyruvate <=> 1-Deoxy-D-xylulose 5-phosphate. Pyruvate + D-Glyceraldehyde 3-phosphate <=> 1-Deoxy-D-xylulose 5-phosphate + CO2 (R05636, EC 2.2.1.7). Catalysed by 1-deoxy-D-xylulose-5-phosphate synthase: C7H62_1369.
Anthraniloyl-CoA <=> 2-Methylquinolin-4-ol. Anthraniloyl-CoA + 2 Malonyl-CoA <=> 2-Methylquinolin-4-ol + 3 CO2 + 3 CoA (R12049, EC 2.3.1.-). Catalysed by acyl carrier protein: C7H62_1182.
Indoleglycerol phosphate <=> Indole. Indoleglycerol phosphate <=> Indole + D-Glyceraldehyde 3-phosphate (R02340, EC 4.2.1.20). Catalysed by tryptophan synthase alpha chain: C7H62_0331; tryptophan synthase beta chain: C7H62_0329.
L-Methionine <=> S-Adenosyl-L-methionine. Orthophosphate + Diphosphate + S-Adenosyl-L-methionine <=> ATP + L-Methionine + H2O (R00177, EC 2.5.1.6). Catalysed by S-adenosylmethionine synthetase: C7H62_0632.
L-Serine <=> O-Acetyl-L-serine. L-Serine + Acetyl-CoA <=> O-Acetyl-L-serine + CoA (R00586, EC 2.3.1.30). Catalysed by serine O-acetyltransferase: C7H62_0587, C7H62_1967.
Canthaxanthin <=> Phoenicoxanthin. Canthaxanthin + 2 Reduced ferredoxin + H+ + Oxygen <=> Phoenicoxanthin + 2 Oxidized ferredoxin + H2O (R07568, EC 1.14.15.24). Catalysed by beta-carotene 3-hydroxylase: C7H62_2006.
Phoenicoxanthin <=> Astaxanthin. Phoenicoxanthin + 2 Reduced ferredoxin + H+ + Oxygen <=> Astaxanthin + 2 Oxidized ferredoxin + H2O (R07572, EC 1.14.15.24). Catalysed by beta-carotene 3-hydroxylase: C7H62_2006.
L-Arogenate <=> L-Phenylalanine. L-Arogenate <=> L-Phenylalanine + H2O + CO2 (R00691, EC 4.2.1.51). Catalysed by prephenate dehydratase: C7H62_0578.
trans,trans-Farnesyl diphosphate <=> di-trans,poly-cis-Undecaprenyl diphosphate. trans,trans-Farnesyl diphosphate + 8 Isopentenyl diphosphate <=> di-trans,poly-cis-Undecaprenyl diphosphate + 8 Diphosphate (R06447, EC 2.5.1.31). Catalysed by undecaprenyl diphosphate synthase: C7H62_1483.
trans,trans-Farnesyl diphosphate <=> all-trans-Octaprenyl diphosphate. trans,trans-Farnesyl diphosphate + 5 Isopentenyl diphosphate <=> all-trans-Octaprenyl diphosphate + 5 Diphosphate (R09248, EC 2.5.1.90). Catalysed by octaprenyl-diphosphate synthase: C7H62_0560.
S-Farnesyl protein <=> Protein C-terminal S-farnesyl-L-cysteine. S-Farnesyl protein + H2O <=> Protein C-terminal S-farnesyl-L-cysteine + Peptide (R09845, EC 3.4.24.84). Catalysed by STE24 endopeptidase: C7H62_0244.
Acyl-carrier protein + Malonyl-CoA <=> Malonyl-[acyl-carrier protein]. Malonyl-CoA + Acyl-carrier protein <=> CoA + Malonyl-[acyl-carrier protein] (R01626, EC 2.3.1.39). Catalysed by [acyl-carrier-protein] S-malonyltransferase: C7H62_1502.
Acetyl-CoA <=> Malonyl-CoA. ATP + Acetyl-CoA + HCO3- <=> ADP + Orthophosphate + Malonyl-CoA (R00742, EC 6.4.1.2). Catalysed by acetyl-CoA carboxylase, biotin carboxylase subunit: C7H62_1137; acetyl-CoA carboxylase carboxyl transferase subunit alpha: C7H62_2020; acetyl-CoA carboxylase carboxyl transferase subunit beta: C7H62_0647; acetyl-CoA carboxylase biotin carboxyl carrier protein: C7H62_1136.
Acetaldehyde <=> Acetate. Acetaldehyde + NAD+ + H2O <=> Acetate + NADH + H+ (R00710, EC 1.2.1.3). Catalysed by aldehyde dehydrogenase (NAD+): C7H62_2624.
Acetate <=> Acetyl-CoA. ATP + Acetate + CoA <=> AMP + Diphosphate + Acetyl-CoA (R00235, EC 6.2.1.1). Catalysed by acetyl-CoA synthetase: C7H62_2227.
Propanoyl-CoA + Acetyl-CoA <=> 2-Methylacetoacetyl-CoA. Propanoyl-CoA + Acetyl-CoA <=> CoA + 2-Methylacetoacetyl-CoA (R00927, EC 2.3.1.16). Catalysed by acetyl-CoA acyltransferase: C7H62_0126.
cis-beta-D-Glucosyl-2-hydroxycinnamate <=> cis-2-Hydroxycinnamate. cis-beta-D-Glucosyl-2-hydroxycinnamate + H2O <=> cis-2-Hydroxycinnamate + D-Glucose (R04998, EC 3.2.1.21). Catalysed by beta-glucosidase: C7H62_0925, C7H62_2161.
Acetaldehyde <=> Acetate. Acetaldehyde + NADP+ + H2O <=> Acetate + NADPH + H+ (R00711, EC 1.2.1.-). Catalysed by aldehyde dehydrogenase: C7H62_2216.
Malonyl-CoA <=> Dodecanoyl-[acyl-carrier protein]. Malonyl-CoA + Acetyl-CoA <=> Dodecanoyl-[acyl-carrier protein] (R11671). Catalysed by 3-oxoacyl-[acyl-carrier protein] reductase: C7H62_0029, C7H62_0378, C7H62_1602, C7H62_1647, C7H62_2488; enoyl-[acyl-carrier protein] reductase I: C7H62_2709; [acyl-carrier-protein] S-malonyltransferase: C7H62_1502.
L-Aspartate <=> Oxaloacetate. L-Aspartate + 2-Oxoglutarate <=> Oxaloacetate + L-Glutamate (R00355, EC 2.6.1.1). Catalysed by aspartate aminotransferase: C7H62_0635, C7H62_1626.
Oxaloacetate <=> Phosphoenolpyruvate. ATP + Oxaloacetate <=> ADP + Phosphoenolpyruvate + CO2 (R00341, EC 4.1.1.49). Catalysed by phosphoenolpyruvate carboxykinase (ATP): C7H62_0814.
Pyruvate <=> Phosphoenolpyruvate. ATP + Pyruvate + H2O <=> AMP + Phosphoenolpyruvate + Orthophosphate (R00199, EC 2.7.9.2). Catalysed by pyruvate, water dikinase: C7H62_2449.
Pyruvate <=> Phosphoenolpyruvate. ATP + Pyruvate <=> ADP + Phosphoenolpyruvate (R00200, EC 2.7.1.40). Catalysed by pyruvate kinase: C7H62_1186.
Pyruvate <=> Acetyl-CoA. Pyruvate + CoA + NAD+ <=> Acetyl-CoA + CO2 + NADH + H+ (R00209, EC 1.2.1.104). Catalysed by pyruvate dehydrogenase E1 component subunit alpha: C7H62_0380; pyruvate dehydrogenase E1 component subunit beta: C7H62_1512; dihydrolipoyl dehydrogenase: C7H62_2287, C7H62_2647; pyruvate dehydrogenase E2 component (dihydrolipoyllysine-residue acetyltransferase): C7H62_0379.
Sinapyl alcohol <=> Syringyl lignin (R03919, EC 1.11.1.21). Catalysed by catalase-peroxidase: C7H62_2658.
L-Tyrosine <=> 3-(4-Hydroxyphenyl)pyruvate. L-Tyrosine + 2-Oxoglutarate <=> 3-(4-Hydroxyphenyl)pyruvate + L-Glutamate (R00734, EC 2.6.1.1, 2.6.1.9). Catalysed by aspartate aminotransferase: C7H62_0635, C7H62_1626; histidinol-phosphate aminotransferase: C7H62_2483.
Coniferyl alcohol <=> Guaiacyl lignin (R02596, EC 1.11.1.21). Catalysed by catalase-peroxidase: C7H62_2658.
4-Coumaryl alcohol <=> p-Hydroxyphenyl lignin (R04007, EC 1.11.1.21). Catalysed by catalase-peroxidase: C7H62_2658.
all-trans-Neurosporene <=> beta-Zeacarotene (R04801, EC 5.5.1.19). Catalysed by lycopene beta-cyclase: C7H62_2005.
Dimethylallyl diphosphate <=> tRNA containing 6-isopentenyladenosine. Dimethylallyl diphosphate + tRNA adenine <=> Diphosphate + tRNA containing 6-isopentenyladenosine (R01122, EC 2.5.1.75). Catalysed by tRNA dimethylallyltransferase: C7H62_2701.
Menaquinone <=> Menaquinol. Menaquinone + H+ + NADH <=> Menaquinol + NAD+ (R02964, EC 1.6.5.2). Catalysed by NAD(P)H dehydrogenase (quinone): C7H62_2100.
Phylloquinol <=> Phylloquinone. Phylloquinone + NADH + H+ <=> Phylloquinol + NAD+ (R03816, EC 1.6.5.2). Catalysed by NAD(P)H dehydrogenase (quinone): C7H62_2100.
L-Valine <=> 3-Methyl-2-oxobutanoic acid. L-Valine + H2O + NAD+ <=> 3-Methyl-2-oxobutanoic acid + Ammonia + NADH + H+ (R01434, EC 1.4.1.9). Catalysed by leucine dehydrogenase: C7H62_0172.
L-Isoleucine <=> (S)-3-Methyl-2-oxopentanoic acid. L-Isoleucine + NAD+ + H2O <=> (S)-3-Methyl-2-oxopentanoic acid + Ammonia + NADH + H+ (R02196, EC 1.4.1.9). Catalysed by leucine dehydrogenase: C7H62_0172.
2-Oxoglutarate <=> Succinyl-CoA. 2-Oxoglutarate + CoA + NAD+ <=> Succinyl-CoA + CO2 + NADH + H+ (R08549, EC 1.2.1.105). Catalysed by 2-oxoglutarate dehydrogenase E1 component: C7H62_1381; dihydrolipoyl dehydrogenase: C7H62_2287, C7H62_2647; 2-oxoglutarate dehydrogenase E2 component (dihydrolipoamide succinyltransferase): C7H62_1383, C7H62_1890.
L-Glutamate <=> 2-Oxoglutarate. 2 L-Glutamate + NADP+ <=> L-Glutamine + 2-Oxoglutarate + NADPH + H+ (R00114, EC 1.4.1.13). Catalysed by glutamate synthase (NADPH) large chain: C7H62_0628; glutamate synthase (NADPH) small chain: C7H62_0627.
L-Glutamate <=> L-Glutamyl 5-phosphate. ATP + L-Glutamate <=> ADP + L-Glutamyl 5-phosphate (R00239, EC 2.7.2.11). Catalysed by glutamate 5-kinase: C7H62_0652.
N-Acetyl-L-glutamate <=> N-Acetyl-L-glutamate 5-phosphate. ATP + N-Acetyl-L-glutamate <=> ADP + N-Acetyl-L-glutamate 5-phosphate (R02649, EC 2.7.2.8). Catalysed by acetylglutamate kinase: C7H62_0604.
Uroporphyrinogen I <=> Coproporphyrinogen I. Uroporphyrinogen I <=> Coproporphyrinogen I + 4 CO2 (R04972, EC 4.1.1.37). Catalysed by uroporphyrinogen decarboxylase: C7H62_0984.
Protoporphyrin <=> Magnesium protoporphyrin. ATP + Protoporphyrin + Magnesium cation + H2O <=> ADP + Orthophosphate + Magnesium protoporphyrin + 2 H+ (R03877, EC 6.6.1.1). Catalysed by magnesium chelatase subunit I: C7H62_0133.
Heme <=> Heme O. Heme + H2O + trans,trans-Farnesyl diphosphate <=> Heme O + Diphosphate (R07411, EC 2.5.1.141). Catalysed by heme o synthase: C7H62_1447.
Heme O <=> Heme A. Heme O + H2O + 2 Acceptor <=> Heme A + 2 Reduced acceptor (R07412, EC 1.17.99.9). Catalysed by heme a synthase: C7H62_1837.
3-Phospho-D-glycerate <=> 3-Phospho-D-glyceroyl phosphate. ATP + 3-Phospho-D-glycerate <=> ADP + 3-Phospho-D-glyceroyl phosphate (R01512, EC 2.7.2.3). Catalysed by phosphoglycerate kinase: C7H62_1087.
3-Phospho-D-glycerate <=> 3-Phosphonooxypyruvate. 3-Phospho-D-glycerate + NAD+ <=> 3-Phosphonooxypyruvate + NADH + H+ (R01513, EC 1.1.1.95). Catalysed by D-3-phosphoglycerate dehydrogenase / 2-oxoglutarate reductase: C7H62_1336, C7H62_2518.
L-Serine <=> Pyruvate. L-Serine <=> Pyruvate + Ammonia (R00220, EC 4.3.1.17, 4.3.1.19). Catalysed by L-serine dehydratase: C7H62_2619; threonine dehydratase: C7H62_0622.
L-Serine <=> O-Phospho-L-serine. O-Phospho-L-serine + H2O <=> L-Serine + Orthophosphate (R00582, EC 3.1.3.3). Catalysed by phosphoserine phosphatase: C7H62_2408.
O-Phospho-L-serine <=> 3-Phosphonooxypyruvate. O-Phospho-L-serine + 2-Oxoglutarate <=> 3-Phosphonooxypyruvate + L-Glutamate (R04173, EC 2.6.1.52). Catalysed by phosphoserine aminotransferase: C7H62_2517.
L-Serine <=> L-Cysteine. L-Serine + Hydrogen sulfide <=> L-Cysteine + H2O (R00891, EC 4.2.1.22). Catalysed by cystathionine beta-synthase: C7H62_0282, C7H62_2555.
L-Serine <=> L-Cystathionine. L-Serine + L-Homocysteine <=> L-Cystathionine + H2O (R01290, EC 4.2.1.22). Catalysed by cystathionine beta-synthase: C7H62_0282, C7H62_2555.
L-Cystathionine <=> L-Cysteine. L-Cystathionine + H2O <=> L-Cysteine + Ammonia + 2-Oxobutanoate (R01001, EC 4.4.1.1). Catalysed by cystathionine gamma-lyase: C7H62_1251.
L-Cystathionine <=> L-Homocysteine. L-Cystathionine + H2O <=> L-Homocysteine + Ammonia + Pyruvate (R01286, EC 4.4.1.13). Catalysed by cysteine-S-conjugate beta-lyase: C7H62_2057.
L-Homocysteine <=> L-Methionine. 5-Methyltetrahydrofolate + L-Homocysteine <=> Tetrahydrofolate + L-Methionine (R00946, EC 2.1.1.13). Catalysed by 5-methyltetrahydrofolate--homocysteine methyltransferase: C7H62_0584, C7H62_0585.
2-(2'-Methylthio)ethylmalic acid <=> 3-(2'-Methylthio)ethylmalic acid (R08620, EC 4.2.1.170). Catalysed by 3-isopropylmalate/(R)-2-methylmalate dehydratase large subunit: C7H62_0599.
2-Oxo-5-methylthiopentanoic acid <=> Homomethionine. 2-Oxo-5-methylthiopentanoic acid + L-Amino acid <=> Homomethionine + 2-Oxo acid (R08622, EC 2.6.1.-). Catalysed by branched-chain amino acid aminotransferase: C7H62_0043, C7H62_1804.
D-Glycerate <=> 2-Phospho-D-glycerate. D-Glycerate + ATP <=> 2-Phospho-D-glycerate + ADP (R08572, EC 2.7.1.165). Catalysed by glycerate 2-kinase: C7H62_2308.
2-Phospho-D-glycerate <=> Phosphoenolpyruvate. 2-Phospho-D-glycerate <=> Phosphoenolpyruvate + H2O (R00658, EC 4.2.1.11). Catalysed by enolase 1/2/3: C7H62_1704.
2-Phospho-D-glycerate <=> 3-Phospho-D-glycerate (R01518, EC 5.4.2.12). Catalysed by 2,3-bisphosphoglycerate-independent phosphoglycerate mutase: C7H62_0431.
Ammonia <=> L-Glutamine. L-Glutamine + H2O <=> L-Glutamate + Ammonia (R00256, EC 6.3.5.5). Catalysed by carbamoyl-phosphate synthase large subunit: C7H62_0094, C7H62_1942; carbamoyl-phosphate synthase small subunit: C7H62_1703.
L-Proline <=> (S)-1-Pyrroline-5-carboxylate. L-Proline + NAD+ <=> (S)-1-Pyrroline-5-carboxylate + NADH + H+ (R01248, EC 1.5.1.2). Catalysed by pyrroline-5-carboxylate reductase: C7H62_0607, C7H62_0651.
L-Proline <=> (S)-1-Pyrroline-5-carboxylate. L-Proline + NADP+ <=> (S)-1-Pyrroline-5-carboxylate + NADPH + H+ (R01251, EC 1.5.1.2). Catalysed by pyrroline-5-carboxylate reductase: C7H62_0607, C7H62_0651.
L-Proline <=> (S)-1-Pyrroline-5-carboxylate. L-Proline + Quinone <=> (S)-1-Pyrroline-5-carboxylate + Hydroquinone (R01253, EC 1.5.5.2). Catalysed by proline dehydrogenase: C7H62_2503.
Links D-Glyceraldehyde and D-Glycerate. D-Glyceraldehyde + NAD+ + H2O <=> D-Glycerate + NADH + H+ (R01752, EC 1.2.1.3). Catalysed by aldehyde dehydrogenase (NAD+): C7H62_2624.
CDP-diacylglycerol <=> Phosphatidylserine. CDP-diacylglycerol + L-Serine <=> CMP + Phosphatidylserine (R01800, EC 2.7.8.8). Catalysed by CDP-diacylglycerol---serine O-phosphatidyltransferase: C7H62_1975.
Phosphatidylserine <=> Phosphatidylethanolamine. Phosphatidylserine <=> Phosphatidylethanolamine + CO2 (R02055, EC 4.1.1.65). Catalysed by phosphatidylserine decarboxylase: C7H62_0355.
Phosphatidate <=> CDP-diacylglycerol. CTP + Phosphatidate <=> Diphosphate + CDP-diacylglycerol (R01799, EC 2.7.7.41). Catalysed by phosphatidate cytidylyltransferase: C7H62_0354.
Phosphatidate <=> 1-Acyl-sn-glycerol 3-phosphate. Phosphatidate + CoA <=> 1-Acyl-sn-glycerol 3-phosphate + Acyl-CoA (R02241, EC 2.3.1.51). Catalysed by 1-acyl-sn-glycerol-3-phosphate acyltransferase: C7H62_0970, C7H62_1010.
1,2-Diacyl-sn-glycerol <=> Phosphatidate. ATP + 1,2-Diacyl-sn-glycerol <=> ADP + Phosphatidate (R02240, EC 2.7.1.107). Catalysed by diacylglycerol kinase (ATP): C7H62_2660.
ADP <=> ATP. ATP + NDP <=> ADP + Nucleoside triphosphate (R00331, EC 2.7.4.6). Catalysed by nucleoside-diphosphate kinase: C7H62_0232.
L-Ornithine <=> L-Glutamate 5-semialdehyde. L-Ornithine + 2-Oxoglutarate <=> L-Glutamate 5-semialdehyde + L-Glutamate (R00667, EC 2.6.1.13). Catalysed by ornithine--oxo-acid transaminase: C7H62_2268.
L-Glutamate 5-semialdehyde <=> L-Glutamyl 5-phosphate. L-Glutamate 5-semialdehyde + Orthophosphate + NADP+ <=> L-Glutamyl 5-phosphate + NADPH + H+ (R03313, EC 1.2.1.41). Catalysed by glutamate-5-semialdehyde dehydrogenase: C7H62_0653.
N-Acetyl-L-glutamate 5-semialdehyde <=> N-Acetyl-L-glutamate 5-phosphate. N-Acetyl-L-glutamate 5-semialdehyde + Orthophosphate + NADP+ <=> N-Acetyl-L-glutamate 5-phosphate + NADPH + H+ (R03443, EC 1.2.1.38). Catalysed by N-acetyl-gamma-glutamyl-phosphate reductase: C7H62_0608.
sn-Glycerol 3-phosphate <=> Glycerone phosphate. sn-Glycerol 3-phosphate + NAD+ <=> Glycerone phosphate + NADH + H+ (R00842, EC 1.1.1.94). Catalysed by glycerol-3-phosphate dehydrogenase (NAD(P)+): C7H62_1237.
sn-Glycerol 3-phosphate <=> Glycerone phosphate. sn-Glycerol 3-phosphate + NADP+ <=> Glycerone phosphate + NADPH + H+ (R00844, EC 1.1.1.94). Catalysed by glycerol-3-phosphate dehydrogenase (NAD(P)+): C7H62_1237.
D-Ribulose 5-phosphate <=> D-Xylulose 5-phosphate (R01529, EC 5.1.3.1). Catalysed by ribulose-phosphate 3-epimerase: C7H62_0655.
2-Polyprenyl-6-methoxy-1,4-benzoquinone <=> 2-Polyprenyl-3-methyl-6-methoxy-1,4-benzoquinone. 2-Polyprenyl-6-methoxy-1,4-benzoquinone + S-Adenosyl-L-methionine <=> 2-Polyprenyl-3-methyl-6-methoxy-1,4-benzoquinone + S-Adenosyl-L-homocysteine (R08774). Catalysed by demethylmenaquinone methyltransferase / 2-methoxy-6-polyprenyl-1,4-benzoquinol methylase: C7H62_0642.
D-Fructose 6-phosphate <=> D-Fructose 1,6-bisphosphate. ATP + D-Fructose 6-phosphate <=> ADP + D-Fructose 1,6-bisphosphate (R00756, EC 2.7.1.11). Catalysed by 6-phosphofructokinase 1: C7H62_2394.
D-Fructose 1,6-bisphosphate <=> Glycerone phosphate + D-Glyceraldehyde 3-phosphate (R01068, EC 4.1.2.13). Catalysed by fructose-bisphosphate aldolase, class II: C7H62_0646.
D-Glyceraldehyde 3-phosphate <=> Glycerone phosphate (R01015, EC 5.3.1.1). Catalysed by triosephosphate isomerase (TIM): C7H62_1758.
D-Glyceraldehyde 3-phosphate <=> 3-Phospho-D-glyceroyl phosphate. D-Glyceraldehyde 3-phosphate + Orthophosphate + NAD+ <=> 3-Phospho-D-glyceroyl phosphate + NADH + H+ (R01061, EC 1.2.1.12). Catalysed by glyceraldehyde 3-phosphate dehydrogenase (phosphorylating): C7H62_0010, C7H62_1617, C7H62_2395.
D-Glyceraldehyde 3-phosphate + D-Fructose 6-phosphate <=> D-Erythrose 4-phosphate + D-Xylulose 5-phosphate. D-Fructose 6-phosphate + D-Glyceraldehyde 3-phosphate <=> D-Erythrose 4-phosphate + D-Xylulose 5-phosphate (R01067, EC 2.2.1.1). Catalysed by transketolase: C7H62_2015, C7H62_2016.
D-Glyceraldehyde 3-phosphate + Sedoheptulose 7-phosphate <=> D-Xylulose 5-phosphate + D-Ribose 5-phosphate. Sedoheptulose 7-phosphate + D-Glyceraldehyde 3-phosphate <=> D-Ribose 5-phosphate + D-Xylulose 5-phosphate (R01641, EC 2.2.1.1). Catalysed by transketolase: C7H62_2015, C7H62_2016.
D-Ribose 5-phosphate <=> 5-Phospho-alpha-D-ribose 1-diphosphate. ATP + D-Ribose 5-phosphate <=> AMP + 5-Phospho-alpha-D-ribose 1-diphosphate (R01049, EC 2.7.6.1). Catalysed by ribose-phosphate pyrophosphokinase: C7H62_1348.
D-Ribose 5-phosphate <=> D-Ribulose 5-phosphate (R01056, EC 5.3.1.6). Catalysed by ribose 5-phosphate isomerase B: C7H62_1109.
D-Glyceraldehyde 3-phosphate + Sedoheptulose 7-phosphate <=> D-Erythrose 4-phosphate + D-Fructose 6-phosphate. Sedoheptulose 7-phosphate + D-Glyceraldehyde 3-phosphate <=> D-Erythrose 4-phosphate + D-Fructose 6-phosphate (R08575, EC 2.2.1.2). Catalysed by transaldolase: C7H62_2671.
D-Fructose 6-phosphate <=> D-Fructose 1,6-bisphosphate. D-Fructose 1,6-bisphosphate + H2O <=> D-Fructose 6-phosphate + Orthophosphate (R00762, EC 3.1.3.11). Catalysed by fructose-1,6-bisphosphatase I: C7H62_1328.
2-Oxoadipate <=> Glutaryl-CoA. 2-Oxoadipate + CoA + NAD+ <=> Glutaryl-CoA + CO2 + NADH + H+ (R01933, EC 1.2.1.-). Catalysed by dihydrolipoyl dehydrogenase: C7H62_2287, C7H62_2647; 2-oxoglutarate dehydrogenase E2 component (dihydrolipoamide succinyltransferase): C7H62_1383, C7H62_1890.
Glutaryl-CoA <=> Crotonoyl-CoA. Glutaryl-CoA + Electron-transferring flavoprotein <=> Crotonoyl-CoA + Reduced electron-transferring flavoprotein + CO2 (R02488, EC 1.3.8.6). Catalysed by glutaryl-CoA dehydrogenase: C7H62_0791.
Indole <=> L-Tryptophan. L-Serine + Indole <=> L-Tryptophan + H2O (R00674, EC 4.2.1.20). Catalysed by tryptophan synthase alpha chain: C7H62_0331; tryptophan synthase beta chain: C7H62_0329.
L-Arginine <=> Agmatine. L-Arginine <=> Agmatine + CO2 (R00566, EC 4.1.1.19). Catalysed by arginine decarboxylase: C7H62_0679.
N1-(3-Aminopropyl)agmatine <=> Spermidine. N1-(3-Aminopropyl)agmatine + H2O <=> Spermidine + Urea (R10347, EC 3.5.3.24). Catalysed by N1-aminopropylagmatine ureohydrolase: C7H62_0678.
Propanoyl-CoA <=> (S)-Methylmalonyl-CoA. ATP + Propanoyl-CoA + HCO3- <=> ADP + Orthophosphate + (S)-Methylmalonyl-CoA (R01859, EC 6.4.1.3). Catalysed by propionyl-CoA carboxylase beta subunit: C7H62_2251.
Prephenate <=> 3-(4-Hydroxyphenyl)pyruvate. Prephenate + NAD+ <=> 3-(4-Hydroxyphenyl)pyruvate + CO2 + NADH + H+ (R01728, EC 1.3.1.12). Catalysed by prephenate dehydrogenase: C7H62_0576.
Isocitrate <=> Oxalosuccinate. Isocitrate + NADP+ <=> Oxalosuccinate + NADPH + H+ (R01899, EC 1.1.1.42). Catalysed by isocitrate dehydrogenase: C7H62_2037.
Oxalosuccinate <=> 2-Oxoglutarate. Oxalosuccinate <=> 2-Oxoglutarate + CO2 (R00268, EC 1.1.1.42). Catalysed by isocitrate dehydrogenase: C7H62_2037.
(S)-Malate <=> Oxaloacetate. (S)-Malate + Quinone <=> Oxaloacetate + Hydroquinone (R00361, EC 1.1.5.4). Catalysed by malate dehydrogenase (quinone): C7H62_2685.
(S)-Malate <=> Fumarate. (S)-Malate <=> Fumarate + H2O (R01082, EC 4.2.1.2). Catalysed by fumarate hydratase, class II: C7H62_2567.
D-Glucose 1-phosphate <=> alpha-D-Glucose 6-phosphate (R00959, EC 5.4.2.2). Catalysed by phosphoglucomutase: C7H62_0113.
alpha-D-Glucose 6-phosphate <=> beta-D-Glucose 6-phosphate (R02739, EC 5.3.1.9). Catalysed by glucose-6-phosphate isomerase: C7H62_1301.
alpha-D-Glucose 6-phosphate <=> beta-D-Fructose 6-phosphate (R02740, EC 5.3.1.9). Catalysed by glucose-6-phosphate isomerase: C7H62_1301.
alpha-D-Glucose 6-phosphate <=> D-Fructose 6-phosphate (R13199, EC 5.3.1.9). Catalysed by glucose-6-phosphate isomerase: C7H62_1301.
D-Glucose 1-phosphate <=> D-Glucose 6-phosphate (R08639, EC 5.4.2.2). Catalysed by phosphoglucomutase: C7H62_0113.
D-Glucose 6-phosphate <=> D-Fructose 6-phosphate (R00771, EC 5.3.1.9). Catalysed by glucose-6-phosphate isomerase: C7H62_1301.
Starch <=> Maltose + Dextrin. Starch <=> Dextrin + Maltose (R02112, EC 3.2.1.1). Catalysed by alpha-amylase: C7H62_0730.
Maltodextrin <=> Maltose. Maltodextrin + H2O <=> Maltose (R11262, EC 3.2.1.1). Catalysed by alpha-amylase: C7H62_0730.
Succinate <=> Succinyl-CoA. ATP + Succinate + CoA <=> ADP + Orthophosphate + Succinyl-CoA (R00405, EC 6.2.1.5). Catalysed by succinyl-CoA synthetase alpha subunit: C7H62_2489; succinyl-CoA synthetase beta subunit: C7H62_1823.
Succinate <=> Fumarate. Quinone + Succinate <=> Hydroquinone + Fumarate (R02164, EC 1.3.5.1). Catalysed by succinate dehydrogenase flavoprotein subunit: C7H62_0886; succinate dehydrogenase iron-sulfur subunit: C7H62_0884; succinate dehydrogenase cytochrome b subunit: C7H62_0887.
L-Threonine <=> Glycine. L-Threonine <=> Glycine + Acetaldehyde (R00751, EC 4.1.2.48). Catalysed by threonine aldolase: C7H62_2559.
L-Threonine <=> 2-Oxobutanoate. L-Threonine <=> 2-Oxobutanoate + Ammonia (R00996, EC 4.3.1.19). Catalysed by threonine dehydratase: C7H62_0622.
Links Echinenone and 3'-Hydroxyechinenone. Echinenone + 2 Reduced ferredoxin + H+ + Oxygen <=> 3'-Hydroxyechinenone + 2 Oxidized ferredoxin + H2O (R07561, EC 1.14.15.24). Catalysed by beta-carotene 3-hydroxylase: C7H62_2006.
Links 3'-Hydroxyechinenone and Adonixanthin. 3'-Hydroxyechinenone + 2 Reduced ferredoxin + H+ + Oxygen <=> Adonixanthin + 2 Oxidized ferredoxin + H2O (R07569, EC 1.14.15.24). Catalysed by beta-carotene 3-hydroxylase: C7H62_2006.
Echinenone <=> 3-Hydroxyechinenone. Echinenone + 2 Reduced ferredoxin + H+ + Oxygen <=> 3-Hydroxyechinenone + 2 Oxidized ferredoxin + H2O (R07562, EC 1.14.15.24). Catalysed by beta-carotene 3-hydroxylase: C7H62_2006.
3-Hydroxyechinenone <=> Adonixanthin. 3-Hydroxyechinenone + 2 Reduced ferredoxin + H+ + Oxygen <=> Adonixanthin + 2 Oxidized ferredoxin + H2O (R07570, EC 1.14.15.24). Catalysed by beta-carotene 3-hydroxylase: C7H62_2006.
Fe-coproporphyrin III <=> Coproporphyrin III. Fe-coproporphyrin III + 2 H+ <=> Coproporphyrin III + Fe2+ (R11329, EC 4.99.1.9). Catalysed by protoporphyrin/coproporphyrin ferrochelatase: C7H62_0979.
Aminofructose 6-phosphate <=> Iminoerythrose 4-phosphate. Aminofructose 6-phosphate + D-Ribose 5-phosphate <=> Iminoerythrose 4-phosphate + Sedoheptulose 7-phosphate (R06590, EC 2.2.1.1). Catalysed by transketolase: C7H62_2015, C7H62_2016.
AMP <=> ADP. ATP + AMP <=> 2 ADP (R00127, EC 2.7.4.3). Catalysed by adenylate kinase: C7H62_1645.
IMP <=> 1-(5'-Phosphoribosyl)-5-formamido-4-imidazolecarboxamide. IMP + H2O <=> 1-(5'-Phosphoribosyl)-5-formamido-4-imidazolecarboxamide (R01127, EC 3.5.4.10). Catalysed by phosphoribosylaminoimidazolecarboxamide formyltransferase / IMP cyclohydrolase: C7H62_1526.
IMP <=> Xanthosine 5'-phosphate. IMP + NAD+ + H2O <=> Xanthosine 5'-phosphate + NADH + H+ (R01130, EC 1.1.1.205). Catalysed by IMP dehydrogenase: C7H62_1993.
Xanthosine 5'-phosphate <=> Xanthosine. Xanthosine 5'-phosphate + H2O <=> Xanthosine + Orthophosphate (R02719, EC 3.1.3.5). Catalysed by 5'-nucleotidase: C7H62_2719; 5'/3'-nucleotidase: C7H62_0697.
Xanthosine <=> Xanthine. Xanthosine + Orthophosphate <=> Xanthine + alpha-D-Ribose 1-phosphate (R02297, EC 2.4.2.1). Catalysed by purine-nucleoside phosphorylase: C7H62_0717; purine-nucleoside phosphorylase: C7H62_2688.
L-Asparagine <=> L-Aspartate. L-Asparagine + H2O <=> L-Aspartate + Ammonia (R00485, EC 3.5.1.1). Catalysed by L-asparaginase: C7H62_1393; L-asparaginase / beta-aspartyl-peptidase: C7H62_1198.
Sulfate <=> Adenylyl sulfate. ATP + Sulfate <=> Diphosphate + Adenylyl sulfate (R00529, EC 2.7.7.4). Catalysed by sulfate adenylyltransferase subunit 1: C7H62_1069; sulfate adenylyltransferase subunit 2: C7H62_1070.
L-Asparagine <=> L-Aspartate. ATP + L-Aspartate + L-Glutamine + H2O <=> AMP + Diphosphate + L-Asparagine + L-Glutamate (R00578, EC 6.3.5.4). Catalysed by asparagine synthase (glutamine-hydrolysing): C7H62_1727.
N-Acetylornithine <=> L-Ornithine. N-Acetylornithine + H2O <=> Acetate + L-Ornithine (R00669, EC 3.5.1.16). Catalysed by acetylornithine deacetylase: C7H62_0603.
Ethanol <=> Acetaldehyde. Ethanol + NADP+ <=> Acetaldehyde + NADPH + H+ (R00746, EC 1.1.1.2). Catalysed by alcohol/geraniol dehydrogenase (NADP+): C7H62_2232.
5-Phosphoribosylamine <=> 5-Phospho-alpha-D-ribose 1-diphosphate. 5-Phosphoribosylamine + Diphosphate + L-Glutamate <=> L-Glutamine + 5-Phospho-alpha-D-ribose 1-diphosphate + H2O (R01072, EC 2.4.2.14). Catalysed by amidophosphoribosyltransferase: C7H62_1178.
L-Leucine <=> 4-Methyl-2-oxopentanoate. L-Leucine + H2O + NAD+ <=> 4-Methyl-2-oxopentanoate + Ammonia + NADH + H+ (R01088, EC 1.4.1.9). Catalysed by leucine dehydrogenase: C7H62_0172.
L-Leucine <=> 4-Methyl-2-oxopentanoate. L-Leucine + 2-Oxoglutarate <=> 4-Methyl-2-oxopentanoate + L-Glutamate (R01090, EC 2.6.1.42). Catalysed by branched-chain amino acid aminotransferase: C7H62_0043, C7H62_1804.
N-Acetylornithine <=> N-Acetyl-L-glutamate 5-semialdehyde. N-Acetylornithine + 2-Oxoglutarate <=> N-Acetyl-L-glutamate 5-semialdehyde + L-Glutamate (R02283, EC 2.6.1.11). Catalysed by acetylornithine/N-succinyldiaminopimelate aminotransferase: C7H62_0606, C7H62_1868.
Prunasin <=> Mandelonitrile. Prunasin + H2O <=> Mandelonitrile + D-Glucose (R02558, EC 3.2.1.21). Catalysed by beta-glucosidase: C7H62_0925, C7H62_2161.
Prunasin <=> Amygdalin. Prunasin + D-Glucose <=> Amygdalin + H2O (R02985, EC 3.2.1.21). Catalysed by beta-glucosidase: C7H62_0925, C7H62_2161.
(S)-3-Hydroxybutanoyl-CoA <=> Crotonoyl-CoA. (S)-3-Hydroxybutanoyl-CoA <=> Crotonoyl-CoA + H2O (R03026, EC 4.2.1.150). Catalysed by short-chain-enoyl-CoA hydratase: C7H62_0975.
5-Phosphoribosylamine <=> 5'-Phosphoribosylglycinamide. ATP + 5-Phosphoribosylamine + Glycine <=> ADP + Orthophosphate + 5'-Phosphoribosylglycinamide (R04144, EC 6.3.4.13). Catalysed by phosphoribosylamine---glycine ligase: C7H62_1044.
5'-Phosphoribosylglycinamide <=> 5'-Phosphoribosyl-N-formylglycinamide. 10-Formyltetrahydrofolate + 5'-Phosphoribosylglycinamide <=> Tetrahydrofolate + 5'-Phosphoribosyl-N-formylglycinamide (R04325, EC 2.1.2.2). Catalysed by phosphoribosylglycinamide formyltransferase 1: C7H62_1181.
5'-Phosphoribosyl-N-formylglycinamide <=> 2-(Formamido)-N1-(5'-phosphoribosyl)acetamidine. ATP + 5'-Phosphoribosyl-N-formylglycinamide + L-Glutamine + H2O <=> ADP + Orthophosphate + 2-(Formamido)-N1-(5'-phosphoribosyl)acetamidine + L-Glutamate (R04463, EC 6.3.5.3). Catalysed by phosphoribosylformylglycinamidine synthase: C7H62_0121.
2-(Formamido)-N1-(5'-phosphoribosyl)acetamidine <=> Aminoimidazole ribotide. ATP + 2-(Formamido)-N1-(5'-phosphoribosyl)acetamidine <=> ADP + Orthophosphate + Aminoimidazole ribotide (R04208, EC 6.3.3.1). Catalysed by phosphoribosylformylglycinamidine cyclo-ligase: C7H62_1775.
Aminoimidazole ribotide <=> 5-Carboxyamino-1-(5-phospho-D-ribosyl)imidazole. ATP + Aminoimidazole ribotide + HCO3- <=> ADP + Orthophosphate + 5-Carboxyamino-1-(5-phospho-D-ribosyl)imidazole (R07404, EC 6.3.4.18). Catalysed by 5-(carboxyamino)imidazole ribonucleotide synthase: C7H62_1644.
5-Carboxyamino-1-(5-phospho-D-ribosyl)imidazole <=> 1-(5-Phospho-D-ribosyl)-5-amino-4-imidazolecarboxylate (R07405, EC 5.4.99.18). Catalysed by 5-(carboxyamino)imidazole ribonucleotide mutase: C7H62_1643.
1-(5-Phospho-D-ribosyl)-5-amino-4-imidazolecarboxylate <=> 1-(5'-Phosphoribosyl)-5-amino-4-(N-succinocarboxamide)-imidazole. ATP + 1-(5-Phospho-D-ribosyl)-5-amino-4-imidazolecarboxylate + L-Aspartate <=> ADP + Orthophosphate + 1-(5'-Phosphoribosyl)-5-amino-4-(N-succinocarboxamide)-imidazole (R04591, EC 6.3.2.6). Catalysed by phosphoribosylaminoimidazole-succinocarboxamide synthase: C7H62_2209.
1-(5'-Phosphoribosyl)-5-amino-4-(N-succinocarboxamide)-imidazole <=> 1-(5'-Phosphoribosyl)-5-amino-4-imidazolecarboxamide. 1-(5'-Phosphoribosyl)-5-amino-4-(N-succinocarboxamide)-imidazole <=> Fumarate + 1-(5'-Phosphoribosyl)-5-amino-4-imidazolecarboxamide (R04559, EC 4.3.2.2). Catalysed by adenylosuccinate lyase: C7H62_0072.
1-(5'-Phosphoribosyl)-5-amino-4-imidazolecarboxamide <=> 1-(5'-Phosphoribosyl)-5-formamido-4-imidazolecarboxamide. 10-Formyltetrahydrofolate + 1-(5'-Phosphoribosyl)-5-amino-4-imidazolecarboxamide <=> Tetrahydrofolate + 1-(5'-Phosphoribosyl)-5-formamido-4-imidazolecarboxamide (R04560, EC 2.1.2.3). Catalysed by phosphoribosylaminoimidazolecarboxamide formyltransferase / IMP cyclohydrolase: C7H62_1526.
2-Octaprenyl-6-methoxy-1,4-benzoquinone <=> 2-Octaprenyl-3-methyl-6-methoxy-1,4-benzoquinone. 2-Octaprenyl-6-methoxy-1,4-benzoquinone + S-Adenosyl-L-methionine <=> 2-Octaprenyl-3-methyl-6-methoxy-1,4-benzoquinone + S-Adenosyl-L-homocysteine (R04990). Catalysed by demethylmenaquinone methyltransferase / 2-methoxy-6-polyprenyl-1,4-benzoquinol methylase: C7H62_0642.
D-Fructose <=> D-Fructose 6-phosphate. ATP + D-Fructose <=> ADP + D-Fructose 6-phosphate (R00760, EC 2.7.1.4). Catalysed by fructokinase: C7H62_0947.
Sucrose <=> D-Fructose. Sucrose + H2O <=> D-Fructose + D-Glucose (R00801, EC 3.2.1.20). Catalysed by alpha-glucosidase: C7H62_2293.
UDP-glucose <=> alpha,alpha'-Trehalose 6-phosphate. UDP-glucose + alpha-D-Glucose 6-phosphate <=> UDP + alpha,alpha'-Trehalose 6-phosphate (R02737, EC 2.4.1.15). Catalysed by trehalose 6-phosphate synthase/phosphatase: C7H62_0130.
alpha,alpha'-Trehalose 6-phosphate <=> alpha,alpha-Trehalose. alpha,alpha'-Trehalose 6-phosphate + H2O <=> alpha,alpha-Trehalose + Orthophosphate (R02778, EC 3.1.3.12). Catalysed by trehalose 6-phosphate synthase/phosphatase: C7H62_0130.
(S)-3-Methyl-2-oxopentanoic acid + Enzyme N6-(lipoyl)lysine <=> [Dihydrolipoyllysine-residue (2-methylpropanoyl)transferase] S-(2-methylbutanoyl)dihydrolipoyllysine + CO2 (R04225, EC 1.2.4.4). Catalysed by 2-oxoisovalerate dehydrogenase E1 component: C7H62_2430.
Prephytoene diphosphate <=> all-trans-Phytoene + Diphosphate (R07270, EC 2.5.1.32). Catalysed by 15-cis-phytoene synthase: C7H62_2007.
Enzyme N6-(dihydrolipoyl)lysine + NAD+ <=> Enzyme N6-(lipoyl)lysine + NADH + H+ (R07618, EC 1.8.1.4). Catalysed by dihydrolipoyl dehydrogenase: C7H62_2287, C7H62_2647.

[Other genes on the map]
C7H62_1886: enediyne biosynthesis protein E4 [K21162]

This pathway is Biosynthesis of secondary metabolites - Mesoflavibacter sp. HG96.
KEGG pathway mesq01110

[Modules complete in this genome]
Lysine biosynthesis, DAP aminotransferase pathway, aspartate => lysine (M00527)
Valine/isoleucine biosynthesis, pyruvate => valine / 2-oxobutanoate => isoleucine (M00019)
Tryptophan biosynthesis, chorismate => tryptophan (M00023)
C10-C20 isoprenoid biosynthesis, bacteria (M00364)
Histidine biosynthesis, PRPP => histidine (M00026)
Glyoxylate cycle (M00012)
Threonine biosynthesis, aspartate => homoserine => threonine (M00018)
Heme biosynthesis, plants and bacteria, glutamate => heme (M00121)
Lycopene biosynthesis, geranylgeranyl-PP => lycopene (M00097)
Leucine biosynthesis, 2-oxoisovalerate => 2-oxoisocaproate (M00432)
dTDP-L-Rha biosynthesis, Glc-1P => dTDP-L-Rha (M00793)
Zeaxanthin biosynthesis, lycopene => beta-carotene => zeaxanthin (M01045)
